One subsystem of 2702.514 (emmamglass/ProbioticsAndWomensHealth), a genome-scale metabolic model of Gardnerella vaginalis: 7 reactions and 19 genes.
The model file names no subsystems; reactions are grouped by the subsystem or pathway that their identifiers have in BiGG, VMH, KEGG or MetaCyc, so a group may be only a fragment of its pathway.
Identifiers like gvh:HMPREF9231_1385 are KEGG genes, often of other species, which seem to stand in for this genome's matching genes.

1. Lactose galactohydrolase, EC 3.2.1.108
   beta-Lactose + H2O <=> beta D-Galactose + ALPHA-D-GLUCOSE  (cytosol)
   Genes: gvh:HMPREF9231_1385 or gvg:HMPREF0421_21246 or tit:Thit_0052 or lrs:PX52LOC_03356 or alus:STSP2_02529 or gvg:HMPREF0421_21247

2. Sucrose Alpha-Glucohydrolase, EC 3.2.1.10, 3.2.1.20, 3.2.1.26
   Sucrose + H2O <=> D-Fructose + ALPHA-D-GLUCOSE  (cytosol)
   Genes: bpsc:BBPC_1736 or ane:AN27039_2097 or aft:BBF96_01660 or gvh:HMPREF9231_0082 or bfr:BF1397

3. ATP:D-galactose 1-phosphotransferase, EC 2.7.1.6
   ATP + Galactose <=> D-Galactose 1-phosphate + ADP + H+  (cytosol)
   Genes: gvg:HMPREF0421_21182

4. UDPglucose:alpha-D-galactose-1-phosphate uridylyltransferase, EC 2.7.7.12
   UDP-glucose + D-Galactose 1-phosphate <=> UDP-galactose + Glucose-1-phosphate  (cytosol)
   Genes: gvh:HMPREF9231_0439 or gvg:HMPREF0421_21183

5. 4-epimerase, EC 5.1.3.2
   UDP-glucose <=> UDP-galactose  (cytosol)
   Genes: gvg:HMPREF0421_21174 or con:TQ29_09885

6. UDP-D-galactopyranose furanomutase, EC 5.4.99.9
   UDP-galactose <=> UDP-D-galacto-1,4-furanose  (cytosol)
   Genes: gvg:HMPREF0421_20414 or lacy:A4V08_23345

7. Protein-N(pai)-phosphohistidine:sugar N(pai)-phosphotransferase, EC 2.7.1.69
   beta-Lactose + Protein N-pros-phosphohistidine <=> Lactose-6-phosphate + Protein histidine  (cytosol)
   Genes: erm:EYR00_14535

Subsystem: Galactose metabolism